Exchange/demand reaction in Pseudomonas aeruginosa
Subsystem of Pseudomonas aeruginosa NCGM2 S1 (Bhagyasri20/ScRNA_seq), a genome-scale metabolic model of Pseudomonas aeruginosa. It holds 13 reactions and 109 genes.
The model file names no subsystems; reactions are grouped by the subsystem or pathway that their identifiers have in BiGG, VMH, KEGG or MetaCyc, so a group may be only a fragment of its pathway.

- ATP-energy + Water → ADP + Proton + Hydrogenphosphate in the cytosol. Demand for ATP, Cytosolic, no gene assigned.
- → DNA replication in the cytosol. DNA replication, encoded by 1089456.5.peg.4260 and 1089456.5.peg.4 and 1089456.5.peg.5587 and 1089456.5.peg.5173 and (1089456.5.peg.4752 or 1089456.5.peg.1320) and 1089456.5.peg.2395 and 1089456.5.peg.5463 and 1089456.5.peg.4294 and 1089456.5.peg.4064 and 1089456.5.peg.4295 and 1089456.5.peg.557 and 1089456.5.peg.4117 and (1089456.5.peg.1715 or 1089456.5.peg.1) and 1089456.5.peg.2400 and (1089456.5.peg.1770 or 1089456.5.peg.6198) and 1089456.5.peg.2 and 1089456.5.peg.466 and 1089456.5.peg.2397 and 1089456.5.peg.560.
- → Protein biosynthesis in the cytosol. Protein biosynthesis, encoded by 1089456.5.peg.4812 and 1089456.5.peg.5478 and 1089456.5.peg.5477 and 1089456.5.peg.5482 and 1089456.5.peg.5492 and 1089456.5.peg.591 and 1089456.5.peg.2681 and 1089456.5.peg.5480 and 1089456.5.peg.5490 and 1089456.5.peg.5491 and (1089456.5.peg.4712 or 1089456.5.peg.467) and 1089456.5.peg.3773 and 1089456.5.peg.1156 and 1089456.5.peg.3768 and 1089456.5.peg.1024 and 1089456.5.peg.5498 and 1089456.5.peg.5486 and 1089456.5.peg.5171 and 1089456.5.peg.4768 and 1089456.5.peg.5585 and 1089456.5.peg.5471 and 1089456.5.peg.3769 and 1089456.5.peg.1110 and (1089456.5.peg.5325 or 1089456.5.peg.5512) and 1089456.5.peg.4750 and 1089456.5.peg.5475 and 1089456.5.peg.17 and 1089456.5.peg.1752 and 1089456.5.peg.1162 and 1089456.5.peg.5489 and 1089456.5.peg.1163 and 1089456.5.peg.5503 and 1089456.5.peg.6064 and 1089456.5.peg.3771 and 1089456.5.peg.3770 and 1089456.5.peg.4074 and 1089456.5.peg.3615 and 1089456.5.peg.5472 and 1089456.5.peg.5493 and 1089456.5.peg.9 and 1089456.5.peg.590 and 1089456.5.peg.5485 and 1089456.5.peg.5484 and 1089456.5.peg.1032 and 1089456.5.peg.5499 and 1089456.5.peg.4603 and 1089456.5.peg.5488 and 1089456.5.peg.5483 and 1089456.5.peg.5479 and 1089456.5.peg.1109 and 1089456.5.peg.5476 and 1089456.5.peg.4971 and 1089456.5.peg.1668 and 1089456.5.peg.4243 and 1089456.5.peg.5004 and 1089456.5.peg.1111 and 1089456.5.peg.5504 and 1089456.5.peg.5481 and 1089456.5.peg.795 and 1089456.5.peg.5494 and 1089456.5.peg.5487 and 1089456.5.peg.1029 and 1089456.5.peg.8 and 1089456.5.peg.5470 and 1089456.5.peg.593 and 1089456.5.peg.5502 and 1089456.5.peg.465 and 1089456.5.peg.5495 and 1089456.5.peg.4855 and (1089456.5.peg.5473 or 1089456.5.peg.4711) and 1089456.5.peg.6063 and 1089456.5.peg.4858 and 1089456.5.peg.5468 and 1089456.5.peg.1025.
- → RNA transcription in the cytosol. RNA transcription, encoded by 1089456.5.peg.5580 and 1089456.5.peg.5589 and 1089456.5.peg.6335 and 1089456.5.peg.5469 and 1089456.5.peg.4856 and 1089456.5.peg.4576 and 1089456.5.peg.5500 and 1089456.5.peg.1485 and 1089456.5.peg.5501 and 1089456.5.peg.791.
Boundary reactions, cytosol, leaves the system: 5-deoxyribose; 5-Deoxyadenosine; S-Adenosyl-4-methylthio-2-oxobutanoate; 4-Hydroxy-benzyl alcohol; 5-Methylthio-D-ribose; Biotin; Glycolaldehyde; Sodium.
Boundary reactions, cytosol, both ways: Sulfur.